# Cardiolipin Biosynthesis CL(a-15:0/i-17:0/18:0/i-18:0) (SMP0454395)

Organism: Homo sapiens
Category: Metabolite Pathway / Metabolic

## Description
Cardiolipin (CL) is an important component of the inner mitochondrial membrane where it constitutes about 20% of the total lipid composition. It is essential for the optimal function of numerous enzymes that are involved in mitochondrial energy metabolism (Wikipedia). Cardiolipin biosynthesis occurs mainly in the mitochondria, but there also exists an alternative synthesis route for CDP-diacylglycerol that takes place in the endoplasmic reticulum. This second route may supplement this pathway. All membrane-localized enzymes are coloured dark green in the image. First, dihydroxyacetone phosphate (or glycerone phosphate) from glycolysis is used by the cytosolic enzyme glycerol-3-phosphate dehydrogenase [NAD(+)] to synthesize sn-glycerol 3-phosphate. Second, the mitochondrial outer membrane enzyme glycerol-3-phosphate acyltransferase esterifies an acyl-group to the sn-1 position of sn-glycerol 3-phosphate to form 1-acyl-sn-glycerol 3-phosphate (lysophosphatidic acid or LPA). Third, the enzyme 1-acyl-sn-glycerol-3-phosphate acyltransferase converts LPA into phosphatidic acid (PA or 1,2-diacyl-sn-glycerol 3-phosphate) by esterifying an acyl-group to the sn-2 position of the glycerol backbone. PA is then transferred to the inner mitochondrial membrane to continue cardiolipin synthesis. Fourth, magnesium-dependent phosphatidate cytidylyltransferase catalyzes the conversion of PA into CDP-diacylglycerol. Fifth, CDP-diacylglycerol--glycerol-3-phosphate 3-phosphatidyltransferase synthesizes phosphatidylglycerophosphate (PGP). Sixth, phosphatidylglycerophosphatase and protein-tyrosine phosphatase dephosphorylates PGP to form phosphatidylglycerol (PG). Last, cardiolipin synthase catalyzes the synthesis of cardiolipin by transferring a phosphatidyl group from a second CDP-diacylglycerol to PG. It requires a divalent metal cation cofactor.

## Reactions among these elements
1. Dihydroxyacetone phosphate + NADH => Glycerol 3-phosphate + NAD; catalyst: Glycerol-3-phosphate dehydrogenase [NAD(+)], cytoplasmic (GPD1)

## Proteins
Glycerol-3-phosphate dehydrogenase [NAD(+)], cytoplasmic (GPD1, P21695); 1-Acyl-sn-glycerol-3-phosphate acyltransferase epsilon (AGPAT5, Q9NUQ2); Phosphatidate cytidylyltransferase 2 (CDS2, O95674); CDP-diacylglycerol--glycerol-3-phosphate 3-phosphatidyltransferase, mitochondrial (PGS1, Q32NB8); Phosphatidylglycerophosphatase and protein-tyrosine phosphatase 1 (PTPMT1, Q8WUK0); Cardiolipin synthase (CRLS1, Q9UJA2); Glycerol-3-phosphate acyltransferase

## Genes in the diagram
GPAM

## Metabolites
Anteisopentadecanoyl-CoA; CDP-DG(a-15:0/i-17:0); Coenzyme A; Cytidine monophosphate; Cytidine triphosphate; Dihydroxyacetone phosphate; Glycerol 3-phosphate; Hydrogen Ion; Isoheptadecanoyl-CoA; NAD; NADH; PG(16:0/16:0); Phosphate; Pyrophosphate; Water

## References
PMID 16678169, PMID 21173190, PMID 22409430, PMID 18238778, PMID 24549054, PMID 7772607, PMID 14702039, PMID 17974005